# Cardiolipin Biosynthesis CL(10:0/i-13:0/i-15:0/21:0) (PW182612)

Organism: Homo sapiens
Category: Metabolic

## Summary
Cardiolipin (CL) is an important component of the inner mitochondrial membrane where it constitutes about 20% of the total lipid composition. It is essential for the optimal function of numerous enzymes that are involved in mitochondrial energy metabolism (Wikipedia). Cardiolipin biosynthesis occurs mainly in the mitochondria, but there also exists an alternative synthesis route for CDP-diacylglycerol that takes place in the endoplasmic reticulum. This second route may supplement this pathway. All membrane-localized enzymes are coloured dark green in the image. First, dihydroxyacetone phosphate (or glycerone phosphate) from glycolysis is used by the cytosolic enzyme glycerol-3-phosphate dehydrogenase [NAD(+)] to synthesize sn-glycerol 3-phosphate. Second, the mitochondrial outer membrane enzyme glycerol-3-phosphate acyltransferase esterifies an acyl-group to the sn-1 position of sn-glycerol 3-phosphate to form 1-acyl-sn-glycerol 3-phosphate (lysophosphatidic acid or LPA). Third, the enzyme 1-acyl-sn-glycerol-3-phosphate acyltransferase converts LPA into phosphatidic acid (PA or 1,2-diacyl-sn-glycerol 3-phosphate) by esterifying an acyl-group to the sn-2 position of the glycerol backbone. PA is then transferred to the inner mitochondrial membrane to continue cardiolipin synthesis. Fourth, magnesium-dependent phosphatidate cytidylyltransferase catalyzes the conversion of PA into CDP-diacylglycerol. Fifth, CDP-diacylglycerol--glycerol-3-phosphate 3-phosphatidyltransferase synthesizes phosphatidylglycerophosphate (PGP). Sixth, phosphatidylglycerophosphatase and protein-tyrosine phosphatase dephosphorylates PGP to form phosphatidylglycerol (PG). Last, cardiolipin synthase catalyzes the synthesis of cardiolipin by transferring a phosphatidyl group from a second CDP-diacylglycerol to PG. It requires a divalent metal cation cofactor.

## Proteins
Glycerol-3-phosphate dehydrogenase [NAD(+)], cytoplasmic (GPD1, P21695); 1-Acyl-sn-glycerol-3-phosphate acyltransferase epsilon (AGPAT5, Q9NUQ2); Phosphatidate cytidylyltransferase 2 (CDS2, O95674); CDP-diacylglycerol--glycerol-3-phosphate 3-phosphatidyltransferase, mitochondrial (PGS1, Q32NB8); Phosphatidylglycerophosphatase and protein-tyrosine phosphatase 1 (PTPMT1, Q8WUK0); Cardiolipin synthase (CRLS1, Q9UJA2); Glycerol-3-phosphate acyltransferase

## Genes in the diagram
GPAM

## Metabolites
Coenzyme A; Cytidine monophosphate; Cytidine triphosphate; Decanoyl-CoA; Dihydroxyacetone phosphate; Glycerol 3-phosphate; Hydrogen Ion; Isotridecanoyl-CoA; LysoPA(10:0/0:0); NAD; NADH; PA(10:0/i-13:0); PG(16:0/16:0); Phosphate; Pyrophosphate; Water

## Reactions among these elements
1. Dihydroxyacetone phosphate + NADH => Glycerol 3-phosphate + NAD; catalyst: Glycerol-3-phosphate dehydrogenase [NAD(+)], cytoplasmic (GPD1)
2. Decanoyl-CoA + Glycerol 3-phosphate => Coenzyme A + LysoPA(10:0/0:0); catalyst: Glycerol-3-phosphate acyltransferase (GPAM), glycerol-3-phosphate acyltransferase
3. LysoPA(10:0/0:0) + Isotridecanoyl-CoA => Coenzyme A + PA(10:0/i-13:0); catalyst: 1-Acyl-sn-glycerol-3-phosphate acyltransferase epsilon

## References
PMID 16678169, PMID 21173190, PMID 22409430, PMID 16460752